One subsystem of AGORA2 Escherichia coli DEC3D, a genome-scale metabolic model of Escherichia coli DEC3D, version 2.01: 7 reactions and 6 genes.

1. carbamate hydro-lyase, EC 4.2.1.104
   Cyanate + Water => Carbamate  (cytosol)
   Genes: BC43_RS22745 or WP_000616247.1

2. carbamate hydro-lyase, EC 4.2.1.104
   Carbamate + 2 proton <=> Carbon dioxide + Ammonium  (cytosol)
   Genes: BC43_RS22745 or WP_000616247.1

3. Cyanate C-N-lyase
   Cyanate + proton + Bicarbonate <=> Carbamate + Carbon dioxide  (cytosol)
   Genes: BC43_RS22745 or WP_000616247.1

4. NADH:hydroxylamine oxidoreductase
   Water + Nicotinamide adenine dinucleotide + Ammonium <=> 2 proton + Hydroxylamine + Nicotinamide adenine dinucleotide - reduced  (cytosol)
   Genes: BC43_RS20120 or WP_000458817.1

5. nitric oxide dioxygenase, EC 1.14.12.17
   Nicotinamide adenine dinucleotide - reduced + 2 Nitric oxide + 2 O2 => proton + Nicotinamide adenine dinucleotide + 2 Nitrate  (cytosol)
   Genes: 868146.3.3454_88.peg

6. nitric oxide dioxygenase, EC 1.14.12.17
   Nicotinamide adenine dinucleotide phosphate - reduced + 2 Nitric oxide + 2 O2 => proton + Nicotinamide adenine dinucleotide phosphate + 2 Nitrate  (cytosol)
   Genes: 868146.3.3454_88.peg

7. Ureidoglycolate hydrolase, EC 3.5.3.19
   Water + 2 proton + (-)-Ureidoglycolate => Carbon dioxide + glyoxylate + 2 Ammonium  (cytosol)
   Genes: BC43_RS21920

Subsystem: Nitrogen metabolism